Pentose phosphate pathway in Latilactobacillus sakei
Subsystem of Latilactobacillus_sakei_ELA214064_testmultiplegenomes (TheMEMOLab/SalmonMicrobialGenomeAtlas_SMGA), a genome-scale metabolic model of Latilactobacillus sakei. It holds 15 reactions and 13 genes.
The model file names no subsystems; reactions are grouped by the subsystem or pathway that their identifiers have in BiGG, VMH, KEGG or MetaCyc, so a group may be only a fragment of its pathway.

1. ATP D ribose 5 phosphotransferase (R_rxn00772), EC 2.7.1.15
   ATP + D-Ribose => H+ + ADP + Alpha-D-Ribose 5-phosphate  (cytosol)
   Genes: Latilactobacillus_sakei_ELA214064__testmultiplegenomes.RAST.CDS.1526

2. ATP D ribose 5 phosphate diphosphotransferase (R_rxn00770), EC 2.7.6.1
   ATP + Alpha-D-Ribose 5-phosphate <=> H+ + AMP + 5-Phospho-alpha-D-ribose 1-diphosphate  (cytosol)
   Genes: Latilactobacillus_sakei_ELA214064__testmultiplegenomes.RAST.CDS.1202

3. D ribose 5 phosphate aldose ketose isomerase (R_rxn00777), EC 5.3.1.6
   Alpha-D-Ribose 5-phosphate <=> D-Ribulose 5-phosphate  (cytosol)
   Genes: Latilactobacillus_sakei_ELA214064__testmultiplegenomes.RAST.CDS.1162

4. D Ribulose 5 phosphate 3 epimerase (R_rxn01116), EC 5.1.3.1
   D-Ribulose 5-phosphate <=> D-Xylulose 5-phosphate  (cytosol)
   Genes: Latilactobacillus_sakei_ELA214064__testmultiplegenomes.RAST.CDS.937

5. D Xylulose 5 phosphate D glyceraldehyde 3 phosphate lyase adding phosphate acetyl phosphate forming (R_rxn01187), EC 4.1.2.22, 4.1.2.9
   Phosphate + D-Xylulose 5-phosphate => H2O + Acetyl phosphate + Glyceraldehyde 3-phosphate  (cytosol)
   Genes: Latilactobacillus_sakei_ELA214064__testmultiplegenomes.RAST.CDS.1879

6. 2 deoxy D ribose 5 phosphate acetaldehyde lyase D glyceraldehyde 3 phosphate forming (R_rxn00784), EC 4.1.2.4
   2-Deoxy-D-ribose 5-phosphate <=> Acetaldehyde + Glyceraldehyde 3-phosphate  (cytosol)
   Genes: Latilactobacillus_sakei_ELA214064__testmultiplegenomes.RAST.CDS.1835

7. D arabino hex 3 ulose 6 phosphate formaldehyde lyase D ribulose 5 phosphate forming (R_rxn03643), EC 4.1.2.43
   D-Ribulose 5-phosphate + Formaldehyde <=> ab6p3hxl  (cytosol)
   Genes: Latilactobacillus_sakei_ELA214064__testmultiplegenomes.RAST.CDS.2084

8. D Ribose 1 5 phosphomutase (R_rxn00778), EC 5.4.2.2, 5.4.2.7
   Alpha-D-Ribose 1-phosphate <=> Alpha-D-Ribose 5-phosphate  (cytosol)
   Genes: Latilactobacillus_sakei_ELA214064__testmultiplegenomes.RAST.CDS.1834

9. ATP 2 dehydro 3 deoxy D gluconate 6 phosphotransferase (R_rxn01123), EC 2.7.1.178, 2.7.1.45
   ATP + 2-Dehydro-3-deoxy-D-gluconate => H+ + ADP + 2-Dehydro-3-deoxy-D-gluconate 6-phosphate  (cytosol)
   Genes: Latilactobacillus_sakei_ELA214064__testmultiplegenomes.RAST.CDS.1877

10. ATP D Gluconate 6 phosphotransferase (R_rxn01275), EC 2.7.1.12
   ATP + D-Gluconate => H+ + ADP + 6-Phospho-D-gluconate  (cytosol)
   Genes: Latilactobacillus_sakei_ELA214064__testmultiplegenomes.RAST.CDS.1869

11. 6 phospho D gluconate NADP plus 2 oxidoreductase decarboxylating (R_rxn01115), EC 1.1.1.351, 1.1.1.44
   NADP+ + 6-Phospho-D-gluconate => CO2 + NADPH + D-Ribulose 5-phosphate  (cytosol)
   Genes: (Latilactobacillus_sakei_ELA214064__testmultiplegenomes.RAST.CDS.235 or Latilactobacillus_sakei_ELA214064__testmultiplegenomes.RAST.CDS.1870) or (Latilactobacillus_sakei_ELA214064__testmultiplegenomes.RAST.CDS.235 or Latilactobacillus_sakei_ELA214064__testmultiplegenomes.RAST.CDS.1870)

12. sedoheptulose 7 phosphate D glyceraldehyde 3 phosphate glyceronetransferase (R_rxn01333), EC 2.2.1.2
   D-Fructose 6-phosphate + D-Erythrose 4-phosphate => Glyceraldehyde 3-phosphate + Sedoheptulose 7-phosphate  (cytosol)
   Genes: unknown gene

13. 6 Phospho D glucono 1 5 lactone lactonohydrolase (R_rxn01476), EC 3.1.1.31
   H2O + 6-phospho-D-glucono-1,5-lactone => H+ + 6-Phospho-D-gluconate  (cytosol)
   Genes: Latilactobacillus_sakei_ELA214064__testmultiplegenomes.RAST.CDS.1572

14. 2 deoxy D ribose 1 phosphate 1 5 phosphomutase (R_rxn01986), EC 5.4.2.7
   2-Deoxy-D-ribose 1-phosphate <=> 2-Deoxy-D-ribose 5-phosphate  (cytosol)
   Genes: Latilactobacillus_sakei_ELA214064__testmultiplegenomes.RAST.CDS.1834

15. R02750 (R_rxn01987), EC 2.7.1.15
   H+ + ADP + 2-Deoxy-D-ribose 5-phosphate <=> ATP + Deoxyribose  (cytosol)
   Genes: Latilactobacillus_sakei_ELA214064__testmultiplegenomes.RAST.CDS.1526